One subsystem of Path2Models BMID000000140974, a genome-scale metabolic model of Nitrosomonas eutropha (strain C91): 11 reactions and 11 genes.
The model assigns no subsystems; reactions are grouped by the KEGG pathway of their KEGG reaction, so a group may be only a fragment of its pathway. Arrows are two-way because the pipeline did not curate directions.

1. ATP:2,3,2',3'-tetrakis(3-hydroxytetradecanoyl)-D-glucosaminyl-beta-D-1,6-glucosaminyl-alpha-phosphate 4-O'-phosphotransferase, EC 2.7.1.130
   H(+) + lipid IVA(4-) + ADP <-> lipid A disaccharide + ATP  (intracellular)
   Genes: Neut_2110 or MetaCyc_GHT6_2151_MONOMER

2. UDP-2,3-bis(3-hydroxytetradecanoyl)glucosamine:2,3-bis-(3-hydroxytetradecanoyl)-alpha-D-glucosaminyl-1-phosphate 2,3-bis(3-hydroxytetradecanoyl)-glucosaminyltransferase, EC 2.4.1.182
   H(+) + lipid A disaccharide + UDP <-> UDP-2,3-bis(3-hydroxytetradecanoyl)-D-glucosamine(2-) + lipid X(2-)  (intracellular)

3. UDP-2,3-bis[(3R)-3-hydroxymyristoyl]-alpha-D-glucosamine 2,3-bis[(3R)-3-hydroxymyristoyl]-beta-D-glucosaminyl 1-phosphate phosphohydrolase, EC 3.6.1.54
   2 H(+) + lipid X(2-) + UMP(2-) <-> UDP-2,3-bis(3-hydroxytetradecanoyl)-D-glucosamine(2-) + H2O  (intracellular)

4. D-glycero-beta-D-manno-heptose-7-phosphate aldose-ketose-isomerase, EC 5.3.1.28
   sedoheptulose 7-phosphate(2-) <-> D-glycero-beta-D-manno-heptose 7-phosphate  (intracellular)
   Genes: Neut_0158

5. D-glycero-beta-D-manno-heptose 1,7-bisphosphate 7-phosphohydrolase, EC 3.1.3.82
   D-glycero-beta-D-manno-heptose 1,7-bisphosphate + H2O <-> D-glycero-beta-D-manno-heptose 1-phosphate + phosphate  (intracellular)
   Genes: Neut_0160 or Neut_1867 or MetaCyc_GHT6_163_MONOMER or MetaCyc_GHT6_1906_MONOMER

6. ATP:D-glycero-alpha-D-manno-heptose 7-phosphate 1-phosphotransferase, EC 2.7.1.168
   H(+) + D-glycero-alpha-D-manno-heptose 1,7-bisphosphate + ADP <-> ATP + D-glycero-alpha-D-manno-heptose 7-phosphate  (intracellular)
   Genes: Neut_0157

7. D-glycero-alpha-D-manno-heptose 7-phosphate aldose-ketose-isomerase, EC 5.3.1.28
   sedoheptulose 7-phosphate(2-) <-> D-glycero-alpha-D-manno-heptose 7-phosphate  (intracellular)
   Genes: Neut_0158

8. D-glycero-alpha-D-manno-heptose 1,7-bisphosphate 7-phosphohydrolase, EC 3.1.3.83
   H2O + D-glycero-alpha-D-manno-heptose 1,7-bisphosphate <-> D-glycero-alpha-D-manno-heptose 1-phosphate + phosphate  (intracellular)
   Genes: Neut_0160 or Neut_1867

9. GTP:D-glycero-alpha-D-manno-heptose 1-phosphate guanylyltransferase, EC 2.7.7.71
   H(+) + D-glycero-alpha-D-manno-heptose 1-phosphate + GTP <-> diphosphate(3-) + GDP-D-glycero-alpha-D-manno-heptose  (intracellular)
   Genes: Neut_0159

10. CTP:3-deoxy-D-manno-octulosonate cytidylyltransferase, EC 2.7.7.38
   H(+) + diphosphate(3-) + CMP-3-deoxy-D-manno-octulosonate <-> CTP(3-) + 3-deoxy-D-manno-octulosonate  (intracellular)
   Genes: Neut_0435 or MetaCyc_GHT6_447_MONOMER

11. UDP-3-O-[(3R)-3-hydroxymyristoyl]-N-acetylglucosamine amidohydrolase, EC 3.5.1.108
   H2O + UDP-3-O-[(3R)-3-hydroxytetradecanoyl]-N-acetyl-alpha-D-glucosamine <-> UDP-3-O-[(3R)-3-hydroxytetradecanoyl]-D-glucosamine(1-) + acetate  (intracellular)

Subsystem: Lipopolysaccharide biosynthesis